# Biosynthesis of amino acids - Chlamydia trachomatis L2/25667R
KEGG pathway ctrr01230
Organism: Chlamydia trachomatis L2/25667R (Prokaryotes > Bacteria > Chlamydiota > Chlamydia)
Genes are placed on KEGG's reference pathway by orthology. The organism may not use every step.
Only part of this genome's gene assignments is listed here.
Class: Pathway map

## Shikimate pathway, phosphoenolpyruvate + erythrose-4P => chorismate (module M00022, complete in this genome)
1. Phosphoenolpyruvate + D-Erythrose 4-phosphate => 2-Dehydro-3-deoxy-D-arabino-heptonate 7-phosphate. Phosphoenolpyruvate + D-Erythrose 4-phosphate + H2O <=> 2-Dehydro-3-deoxy-D-arabino-heptonate 7-phosphate + Orthophosphate (R01826, EC 2.5.1.54). Catalysed by 3-deoxy-7-phosphoheptulonate synthase: L225667R_00397.
2. 2-Dehydro-3-deoxy-D-arabino-heptonate 7-phosphate => 3-Dehydroquinate. 2-Dehydro-3-deoxy-D-arabino-heptonate 7-phosphate <=> 3-Dehydroquinate + Orthophosphate (R03083, EC 4.2.3.4). Catalysed by 3-dehydroquinate synthase: L225667R_00384.
3. 3-Dehydroquinate => 3-Dehydroshikimate. 3-Dehydroquinate <=> 3-Dehydroshikimate + H2O (R03084, EC 4.2.1.10). Catalysed by 3-dehydroquinate dehydratase / shikimate dehydrogenase: L225667R_00385.
4. 3-Dehydroshikimate => Shikimate. Shikimate + NADP+ <=> 3-Dehydroshikimate + NADPH + H+ (R02413, EC 1.1.1.25). Catalysed by 3-dehydroquinate dehydratase / shikimate dehydrogenase: L225667R_00385.
5. Shikimate => Shikimate 3-phosphate. ATP + Shikimate <=> ADP + Shikimate 3-phosphate (R02412, EC 2.7.1.71). Catalysed by shikimate kinase: L225667R_00382.
6. Shikimate 3-phosphate => 5-O-(1-Carboxyvinyl)-3-phosphoshikimate. Phosphoenolpyruvate + Shikimate 3-phosphate <=> Orthophosphate + 5-O-(1-Carboxyvinyl)-3-phosphoshikimate (R03460, EC 2.5.1.19). Catalysed by 3-phosphoshikimate 1-carboxyvinyltransferase: L225667R_00381.
7. 5-O-(1-Carboxyvinyl)-3-phosphoshikimate => Chorismate. 5-O-(1-Carboxyvinyl)-3-phosphoshikimate <=> Chorismate + Orthophosphate (R01714, EC 4.2.3.5). Catalysed by chorismate synthase: L225667R_00383.

## Glycolysis, core module involving three-carbon compounds (module M00002, complete in this genome)
1. Glycerone phosphate <=> D-Glyceraldehyde 3-phosphate. D-Glyceraldehyde 3-phosphate <=> Glycerone phosphate (R01015, EC 5.3.1.1). Catalysed by triosephosphate isomerase (TIM): L225667R_00339.
2. D-Glyceraldehyde 3-phosphate <=> 3-Phospho-D-glyceroyl phosphate. D-Glyceraldehyde 3-phosphate + Orthophosphate + NAD+ <=> 3-Phospho-D-glyceroyl phosphate + NADH + H+ (R01061, EC 1.2.1.12). Catalysed by glyceraldehyde 3-phosphate dehydrogenase (phosphorylating): L225667R_00534.
3. 3-Phospho-D-glyceroyl phosphate <=> 3-Phospho-D-glycerate. ATP + 3-Phospho-D-glycerate <=> ADP + 3-Phospho-D-glyceroyl phosphate (R01512, EC 2.7.2.3). Catalysed by phosphoglycerate kinase: L225667R_00734.
4. 3-Phospho-D-glycerate <=> 2-Phospho-D-glycerate. 2-Phospho-D-glycerate <=> 3-Phospho-D-glycerate (R01518, EC 5.4.2.11). Catalysed by 2,3-bisphosphoglycerate-dependent phosphoglycerate mutase: L225667R_00764.
5. 2-Phospho-D-glycerate <=> Phosphoenolpyruvate. 2-Phospho-D-glycerate <=> Phosphoenolpyruvate + H2O (R00658, EC 4.2.1.11). Catalysed by enolase 1/2/3: L225667R_00617.
6. Phosphoenolpyruvate => Pyruvate. ATP + Pyruvate <=> ADP + Phosphoenolpyruvate (R00200, EC 2.7.1.40). Catalysed by pyruvate kinase: L225667R_00344.

## Pentose phosphate pathway, non-oxidative phase, fructose-6P => ribose-5P (module M00007, complete in this genome)
1. D-Fructose 6-phosphate + D-Glyceraldehyde 3-phosphate <=> D-Erythrose 4-phosphate + D-Xylulose 5-phosphate (R01067, EC 2.2.1.1). Catalysed by transketolase: L225667R_00799.
2. D-Erythrose 4-phosphate + D-Fructose 6-phosphate <=> Sedoheptulose 7-phosphate + D-Glyceraldehyde 3-phosphate. Sedoheptulose 7-phosphate + D-Glyceraldehyde 3-phosphate <=> D-Erythrose 4-phosphate + D-Fructose 6-phosphate (R08575, EC 2.2.1.2). Catalysed by transaldolase: L225667R_00319.
3. Sedoheptulose 7-phosphate + D-Glyceraldehyde 3-phosphate <=> D-Ribose 5-phosphate + D-Xylulose 5-phosphate (R01641, EC 2.2.1.1). Catalysed by transketolase: L225667R_00799.
4. D-Xylulose 5-phosphate <=> D-Ribulose 5-phosphate. D-Ribulose 5-phosphate <=> D-Xylulose 5-phosphate (R01529, EC 5.1.3.1). Catalysed by ribulose-phosphate 3-epimerase: L225667R_00123.
5. D-Ribulose 5-phosphate <=> D-Ribose 5-phosphate. D-Ribose 5-phosphate <=> D-Ribulose 5-phosphate (R01056, EC 5.3.1.6). Catalysed by ribose 5-phosphate isomerase A: L225667R_00217.

## Lysine biosynthesis, DAP aminotransferase pathway, aspartate => lysine (module M00527, partly present)
1. L-Aspartate => 4-Phospho-L-aspartate. ATP + L-Aspartate <=> ADP + 4-Phospho-L-aspartate (R00480, EC 2.7.2.4). Catalysed by aspartate kinase: L225667R_00377.
2. 4-Phospho-L-aspartate => L-Aspartate 4-semialdehyde. L-Aspartate 4-semialdehyde + Orthophosphate + NADP+ <=> 4-Phospho-L-aspartate + NADPH + H+ (R02291, EC 1.2.1.11). Catalysed by aspartate-semialdehyde dehydrogenase: L225667R_00378.
3. L-Aspartate 4-semialdehyde => (2S,4S)-4-Hydroxy-2,3,4,5-tetrahydrodipicolinate. L-Aspartate 4-semialdehyde + Pyruvate <=> (2S,4S)-4-Hydroxy-2,3,4,5-tetrahydrodipicolinate + H2O (R10147, EC 4.3.3.7). Catalysed by 4-hydroxy-tetrahydrodipicolinate synthase: L225667R_00376.
4. (2S,4S)-4-Hydroxy-2,3,4,5-tetrahydrodipicolinate => 2,3,4,5-Tetrahydrodipicolinate. 2,3,4,5-Tetrahydrodipicolinate + NAD+ + H2O <=> (2S,4S)-4-Hydroxy-2,3,4,5-tetrahydrodipicolinate + NADH + H+ (R04198, EC 1.17.1.8). Catalysed by 4-hydroxy-tetrahydrodipicolinate reductase: L225667R_00379. Alternatively: 2,3,4,5-Tetrahydrodipicolinate + NADP+ + H2O <=> (2S,4S)-4-Hydroxy-2,3,4,5-tetrahydrodipicolinate + NADPH + H+ (R04199, EC 1.17.1.8). Catalysed by 4-hydroxy-tetrahydrodipicolinate reductase: L225667R_00379.
5. 2,3,4,5-Tetrahydrodipicolinate => LL-2,6-Diaminoheptanedioate. LL-2,6-Diaminoheptanedioate + 2-Oxoglutarate <=> 2,3,4,5-Tetrahydrodipicolinate + L-Glutamate + H2O (R07613, EC 2.6.1.83). Catalysed by LL-diaminopimelate aminotransferase: L225667R_00406.
6. LL-2,6-Diaminoheptanedioate <=> meso-2,6-Diaminoheptanedioate (R02735, EC 5.1.1.7). Catalysed by diaminopimelate epimerase: L225667R_00451.
7. meso-2,6-Diaminoheptanedioate => L-Lysine. Reaction R00451.

## Further reactions
- Indoleglycerol phosphate => L-Tryptophan. L-Serine + Indoleglycerol phosphate <=> L-Tryptophan + D-Glyceraldehyde 3-phosphate + H2O (R02722, EC 4.2.1.20). Catalysed by tryptophan synthase alpha chain: L225667R_00172; tryptophan synthase beta chain: L225667R_00171.
- D-Fructose 6-phosphate <=> D-Fructose 1,6-bisphosphate. ATP + D-Fructose 6-phosphate <=> ADP + D-Fructose 1,6-bisphosphate (R00756, EC 2.7.1.11). Catalysed by 6-phosphofructokinase 1: L225667R_00207.
- D-Fructose 1,6-bisphosphate <=> D-Glyceraldehyde 3-phosphate. D-Fructose 1,6-bisphosphate <=> Glycerone phosphate + D-Glyceraldehyde 3-phosphate (R01068, EC 4.1.2.13). Catalysed by fructose-bisphosphate aldolase, class I: L225667R_00219.
- Phenylpyruvate => L-Phenylalanine. L-Phenylalanine + 2-Oxoglutarate <=> Phenylpyruvate + L-Glutamate (R00694, EC 2.6.1.1). Catalysed by aspartate aminotransferase: L225667R_00672.
- 3-(4-Hydroxyphenyl)pyruvate => L-Tyrosine. L-Tyrosine + 2-Oxoglutarate <=> 3-(4-Hydroxyphenyl)pyruvate + L-Glutamate (R00734, EC 2.6.1.1). Catalysed by aspartate aminotransferase: L225667R_00672.
- L-Aspartate <=> Oxaloacetate. L-Aspartate + 2-Oxoglutarate <=> Oxaloacetate + L-Glutamate (R00355, EC 2.6.1.1). Catalysed by aspartate aminotransferase: L225667R_00672.
- Glycine <=> L-Serine. 5,10-Methylenetetrahydrofolate + Glycine + H2O <=> Tetrahydrofolate + L-Serine (R00945, EC 2.1.2.1). Catalysed by glycine hydroxymethyltransferase: L225667R_00453.

## Modules complete in this genome
- Shikimate pathway, phosphoenolpyruvate + erythrose-4P => chorismate (M00022)
- Glycolysis, core module involving three-carbon compounds (M00002)
- Pentose phosphate pathway, non-oxidative phase, fructose-6P => ribose-5P (M00007)
